Generated by homology with MetaCyc database (JunGeng/Microbiota-D3): stellatic acid biosynthesis
Organism: Methanosphaera stadtmanae DSM 3091
3 reactions and 1 gene.

1. geranyl pyrophosphate synthase;dimethylallyltransferase;geranylpyrophosphate synthase;geranyl diphosphate synthase;dimethylallyltranstransferase (GPPSYN-RXN), EC 2.5.1.1
   dimethylallyl diphosphate + isopentenyl diphosphate → geranyl diphosphate + diphosphate  (system)
   Genes: WP_143740883.1

2. farnesyl diphosphate synthase;omega,E,E-farnesyl diphosphate synthase;farnesyl pyrophosphate synthase (FPPSYN-RXN), EC 2.5.1.10
   isopentenyl diphosphate + geranyl diphosphate → (2E,6E)-farnesyl diphosphate + diphosphate  (system)
   Genes: WP_143740883.1

3. geranylgeranyl pyrophosphate synthase;geranylgeranyl diohosphate synthase;geranylgeranyl diphosphate synthase;omega,E,E,E-geranyl-geranyl diphosphate synthase;farnesyltranstransferase;fusicoccadiene synthase (FARNESYLTRANSTRANSFERASE-RXN), EC 2.5.1.29
   isopentenyl diphosphate + (2E,6E)-farnesyl diphosphate → geranylgeranyl diphosphate + diphosphate  (system)
   Genes: WP_143740883.1